Citrate cycle (TCA cycle) in Staphylococcus aureus subsp. aureus (strain ED133)
Subsystem of Path2Models BMID000000142502, a genome-scale metabolic model of Staphylococcus aureus subsp. aureus (strain ED133). It holds 25 reactions and 27 genes.
The model assigns no subsystems; reactions are grouped by the KEGG pathway of their KEGG reaction, so a group may be only a fragment of its pathway. Arrows are two-way because the pipeline did not curate directions.

1. oxalosuccinate carboxy-lyase (2-oxoglutarate-forming), EC 1.1.1.41, 1.1.1.42, 4.1.1.-
   H(+) + oxalatosuccinate(3-) ⇌ CO(2) + 2-oxoglutarate  (intracellular)
   Genes: SAOV_1682

2. 2-oxoglutarate:ferredoxin oxidoreductase (decarboxylating), EC 1.2.7.3
   2 H(+) + CO(2) + 2 reduced ferredoxin + succinyl-CoA(5-) ⇌ CoA + 2 oxidized ferredoxin + 2-oxoglutarate  (intracellular)
   Genes: SAOV_1291 or SAOV_1292 or SAOV_1040 or SAOV_1422c or SAOV_1423c or SAOV_1519

3. R00621, EC 1.2.4.2
   2 H(+) + 2-oxoglutarate + Thiamine diphosphate ⇌ CO(2) + 3-Carboxy-1-hydroxypropyl-ThPP  (intracellular)
   Genes: SAOV_1423c or SAOV_1040 or SAOV_1291 or SAOV_1292 or SAOV_1422c or SAOV_1519

4. R03316, EC 1.2.4.2
   [Dihydrolipoyllysine-residue succinyltransferase] S-succinyldihydrolipoyllysine + Thiamine diphosphate ⇌ 3-Carboxy-1-hydroxypropyl-ThPP + Enzyme N6-(lipoyl)lysine  (intracellular)
   Genes: SAOV_1423c or SAOV_1040 or SAOV_1291 or SAOV_1292 or SAOV_1422c or SAOV_1519

5. R03270, EC 1.2.4.1
   H(+) + [Dihydrolipoyllysine-residue acetyltransferase] S-acetyldihydrolipoyllysine + Thiamine diphosphate ⇌ 2-Hydroxyethyl-ThPP + Enzyme N6-(lipoyl)lysine  (intracellular)
   Genes: SAOV_1037 or SAOV_1038 or SAOV_1039 or SAOV_1040 or SAOV_1519

6. pyruvate:thiamin diphosphate acetaldehydetransferase (decarboxylating), EC 1.2.4.1, 2.2.1.6, 4.1.1.1
   H(+) + H(+) + pyruvate + Thiamine diphosphate ⇌ CO(2) + 2-Hydroxyethyl-ThPP  (intracellular)
   Genes: SAOV_1037 or SAOV_1038 or SAOV_2091 or SAOV_2092 or SAOV_2252c or SAOV_1039 or SAOV_1040 or SAOV_1519

7. ATP:oxaloacetate carboxy-lyase (transphosphorylating;phosphoenolpyruvate-forming), EC 4.1.1.49
   CO(2) + ADP + phosphoenolpyruvate ⇌ ATP + oxaloacetate  (intracellular)
   Genes: SAOV_1772

8. acetyl-CoA:oxaloacetate C-acetyltransferase (thioester-hydrolysing), EC 2.3.3.1, 2.3.3.3, 4.1.3.7
   H2O + acetyl-CoA(4-) + oxaloacetate ⇌ H(+) + CoA + citrate  (intracellular)
   Genes: SAOV_1683

9. citrate hydro-lyase (cis-aconitate-forming), EC 4.2.1.3, 4.2.1.4
   H2O + cis-aconitate(3-) ⇌ citrate  (intracellular)
   Genes: SAOV_1362

10. acetyl-CoA:oxaloacetate C-acetyltransferase [(pro-S)-carboxymethyl-forming, ADP-phosphorylating], EC 2.3.3.8, 4.1.3.6
   CoA + citrate + ATP ⇌ acetyl-CoA(4-) + oxaloacetate + ADP + phosphate  (intracellular)
   Genes: SAOV_1683

11. acetyl-CoA:enzyme N6-(dihydrolipoyl)lysine S-acetyltransferase, EC 2.3.1.12
   dihydrolipoylprotein + acetyl-CoA(4-) ⇌ CoA + [Dihydrolipoyllysine-residue acetyltransferase] S-acetyldihydrolipoyllysine  (intracellular)
   Genes: SAOV_1039 or SAOV_1037 or SAOV_1038 or SAOV_1040 or SAOV_1519

12. pyruvate:ferredoxin 2-oxidoreductase (CoA-acetylating), EC 1.2.7.-, 1.2.7.1
   H(+) + CO(2) + reduced ferredoxin + acetyl-CoA(4-) ⇌ CoA + oxidized ferredoxin + pyruvate  (intracellular)
   Genes: SAOV_0163 or SAOV_1037 or SAOV_1038 or SAOV_1039 or SAOV_1040 or SAOV_1519

13. Pyruvate:carbon-dioxide ligase (ADP-forming), EC 6.4.1.1
   pyruvate + ATP + bicarbonate ⇌ H(+) + oxaloacetate + ADP + phosphate  (intracellular)
   Genes: SAOV_1056

14. GTP:oxaloacetate carboxy-lyase (adding GTP;phosphoenolpyruvate-forming), EC 4.1.1.32
   H(+) + oxaloacetate + GTP ⇌ CO(2) + GDP(2-) + phosphoenolpyruvate  (intracellular)
   Genes: SAOV_1772

15. ITP:oxaloacetate carboxy-lyase (adding ITP; phosphoenolpyruvate-forming), EC 4.1.1.32, 4.1.1.49
   H(+) + CO(2) + phosphoenolpyruvate + IDP ⇌ ITP(3-) + oxaloacetate  (intracellular)
   Genes: SAOV_1772

16. Succinate:CoA ligase (IDP-forming), EC 6.2.1.4
   H(+) + phosphate + IDP + succinyl-CoA(5-) ⇌ CoA + succinate(2-) + ITP(3-)  (intracellular)
   Genes: SAOV_1248 or SAOV_1249

17. Succinate:CoA ligase (ADP-forming), EC 6.2.1.4, 6.2.1.5
   ADP + phosphate + succinyl-CoA(5-) ⇌ CoA + succinate(2-) + ATP  (intracellular)
   Genes: SAOV_1248 or SAOV_1249

18. Succinate:CoA ligase (GDP-forming), EC 6.2.1.4
   H(+) + CoA + succinate(2-) + GTP ⇌ GDP(2-) + phosphate + succinyl-CoA(5-)  (intracellular)
   Genes: SAOV_1248 or SAOV_1249

19. succinyl-CoA:enzyme N6-(dihydrolipoyl)lysine S-succinyltransferase, EC 2.3.1.61
   dihydrolipoylprotein + succinyl-CoA(5-) ⇌ CoA + [Dihydrolipoyllysine-residue succinyltransferase] S-succinyldihydrolipoyllysine  (intracellular)
   Genes: SAOV_1422c or SAOV_1040 or SAOV_1291 or SAOV_1292 or SAOV_1423c or SAOV_1519

20. Succinate:ubiquinone oxidoreductase, EC 1.3.5.1
   succinate(2-) + Ubiquinone ⇌ Ubiquinol + fumarate(2-)  (intracellular)
   Genes: SAOV_1144 or SAOV_1145 or SAOV_1146

21. (S)-malate hydro-lyase (fumarate-forming), EC 4.2.1.2
   H2O + fumarate(2-) ⇌ (S)-malate  (intracellular)
   Genes: SAOV_1848

22. Isocitrate:NAD+ oxidoreductase (decarboxylating), EC 1.1.1.286, 1.1.1.41
   NAD(+) + isocitrate(3-) ⇌ NADH(2-) + CO(2) + 2-oxoglutarate  (intracellular)
   Genes: SAOV_1682

23. enzyme N6-(dihydrolipoyl)lysine:NAD+ oxidoreductase, EC 1.8.1.4
   H(+) + NADH(2-) + Enzyme N6-(lipoyl)lysine ⇌ dihydrolipoylprotein + NAD(+)  (intracellular)
   Genes: SAOV_1040 or SAOV_1519 or SAOV_1291 or SAOV_1292 or SAOV_1422c or SAOV_1423c or SAOV_1516 or SAOV_1517 or SAOV_1518 or SAOV_1037 or SAOV_1038 or SAOV_1039

24. Isocitrate:NADP+ oxidoreductase, EC 1.1.1.42
   H(+) + oxalatosuccinate(3-) + NADPH ⇌ NADP(+) + isocitrate(3-)  (intracellular)
   Genes: SAOV_1682

25. isocitrate hydro-lyase (cis-aconitate-forming), EC 4.2.1.3
   H2O + cis-aconitate(3-) ⇌ isocitrate(3-)  (intracellular)
   Genes: SAOV_1362

Genes: SAOV_1037, SAOV_1038, SAOV_2091, SAOV_2092, SAOV_2252c, SAOV_1039, SAOV_1040, SAOV_1519, SAOV_1291, SAOV_1292, SAOV_1422c, SAOV_1423c, SAOV_1516, SAOV_1517, SAOV_1518, SAOV_1772, SAOV_1248, SAOV_1249, SAOV_1682, SAOV_1848, SAOV_1362, SAOV_1683, SAOV_1056, SAOV_0163, SAOV_1144, SAOV_1145, SAOV_1146